Pathway: Metabolic pathways - Escherichia coli 55989 (EAEC) (part 8 of 10)
KEGG pathway eck01100
Organism: Escherichia coli 55989 (EAEC) (Prokaryotes > Bacteria > Enterobacteria > Escherichia)
Derived from the reference map by orthology, which does not show that the pathway is active here.

Further reactions:
* D-Fructose <=> D-Fructose 6-phosphate. ATP + D-Fructose <=> ADP + D-Fructose 6-phosphate (R00760, EC 2.7.1.4). Catalysed by fructokinase: mak (EC55989_0403), cscK (EC55989_2655).
* D-Fructose 1-phosphate <=> Glycerone phosphate. D-Fructose 1-phosphate <=> Glycerone phosphate + D-Glyceraldehyde (R02568, EC 4.1.2.13). Catalysed by fructose-bisphosphate aldolase, class II: fbaA; fructose-bisphosphate aldolase, class I: fbaB.
* D-Fructose 1-phosphate <=> D-Fructose 1,6-bisphosphate. ATP + D-Fructose 1-phosphate <=> ADP + D-Fructose 1,6-bisphosphate (R13203, EC 2.7.1.56). Catalysed by 1-phosphofructokinase: fruK (EC55989_2421).
* D-Mannose <=> D-Mannose 6-phosphate. Protein N(pi)-phospho-L-histidine + D-Mannose <=> Protein histidine + D-Mannose 6-phosphate (R02630, EC 2.7.1.191). Catalysed by mannose PTS system EIIAB component: manX (EC55989_1990); mannose PTS system EIIC component: manY (EC55989_1991); mannose PTS system EIID component: manZ (EC55989_1992).
* D-Fructose <=> D-Fructose 1-phosphate. Protein N(pi)-phospho-L-histidine + D-Fructose <=> Protein histidine + D-Fructose 1-phosphate (R03232, EC 2.7.1.202). Catalysed by fructose PTS system EIIBC or EIIC component: fruA (EC55989_2420).
* alpha-D-Glucose <=> beta-D-Glucose (R01602, EC 5.1.3.3). Catalysed by aldose 1-epimerase: galM, EC55989_4358.
* beta-D-Glucose <=> beta-D-Glucose 6-phosphate. ATP + beta-D-Glucose <=> ADP + beta-D-Glucose 6-phosphate (R01600, EC 2.7.1.2). Catalysed by glucokinase: glk.
* alpha-D-Glucose 6-phosphate <=> alpha-D-Glucose. Protein N(pi)-phospho-L-histidine + D-Glucose <=> Protein histidine + alpha-D-Glucose 6-phosphate (R02738, EC 2.7.1.199). Catalysed by sugar PTS system EIIA component: crr (EC55989_2707); glucose PTS system EIICB or EIICBA component: ptsG (EC55989_1213); maltose/glucose PTS system EIICB component: malX (EC55989_1788), ptsG (EC55989_4917).
* CTP <=> CMP. CTP + H2O <=> CMP + Diphosphate (R00515, EC 3.6.1.65, 3.6.1.9, 3.6.1.-). Catalysed by nucleoside triphosphate diphosphatase: mazG; nucleoside triphosphate pyrophosphatase: yhdE (EC55989_3660); (d)CTP diphosphatase: nudG (EC55989_1927).
* CMP <=> Cytosine. CMP + H2O <=> Cytosine + D-Ribose 5-phosphate (R00510, EC 3.2.2.10). Catalysed by pyrimidine/purine-5'-nucleotide nucleosidase: ygdH.
* CMP <=> Cytidine. CMP + H2O <=> Cytidine + Orthophosphate (R00511, EC 3.1.3.5, 3.1.3.-). Catalysed by 5'-nucleotidase: nagD; 5'/3'-nucleotidase: surE; pyrimidine 5'-nucleotidase: yjjG (EC55989_5035); 5'-nucleotidase / UDP-sugar diphosphatase: ushA.
* Cytidine <=> Uridine. Cytidine + H2O <=> Uridine + Ammonia (R01878, EC 3.5.4.5). Catalysed by cytidine deaminase: cdd (EC55989_2393).
* Uridine <=> Uracil. Uridine + H2O <=> Uracil + D-Ribose (R01080, EC 3.2.2.8). Catalysed by pyrimidine-specific ribonucleoside hydrolase: rihA (EC55989_0645); ribosylpyrimidine nucleosidase: rihB (EC55989_2415); non-specific riboncleoside hydrolase: rihC (EC55989_0029).
* Uracil <=> Cytosine. Cytosine + H2O <=> Uracil + Ammonia (R00974, EC 3.5.4.1). Catalysed by cytosine/creatinine deaminase: codA (EC55989_0344).
* Uracil <=> Pseudouridine 5'-phosphate. Uracil + D-Ribose 5-phosphate <=> Pseudouridine 5'-phosphate + H2O (R01055, EC 4.2.1.70). Catalysed by pseudouridylate synthase: yeiN (EC55989_2418).
* Cytidine <=> Cytosine. Cytidine + H2O <=> Cytosine + D-Ribose (R02137, EC 3.2.2.8). Catalysed by pyrimidine-specific ribonucleoside hydrolase: rihA; ribosylpyrimidine nucleosidase: rihB; non-specific riboncleoside hydrolase: rihC.
* Cytidine <=> Cytosine. Cytidine + Orthophosphate <=> Cytosine + alpha-D-Ribose 1-phosphate (R02296, EC 2.4.2.2). Catalysed by purine/pyrimidine-nucleoside phosphorylase: yaiE.
* CMP <=> Cytidine. ATP + Cytidine <=> ADP + CMP (R00513, EC 2.7.1.48). Catalysed by uridine kinase: udk (EC55989_2322).
* CMP <=> Cytidine. UTP + Cytidine <=> UDP + CMP (R00516). Catalysed by uridine kinase: udk.
* CMP <=> Cytidine. GTP + Cytidine <=> GDP + CMP (R00517, EC 2.7.1.48). Catalysed by uridine kinase: udk.
* CMP <=> Cytidine. dATP + Cytidine <=> dADP + CMP (R01548). Catalysed by uridine kinase: udk.
* CMP <=> Cytidine. dGTP + Cytidine <=> dGDP + CMP (R02091). Catalysed by uridine kinase: udk.
* CMP <=> Cytidine. dCTP + Cytidine <=> dCDP + CMP (R02371). Catalysed by uridine kinase: udk.
* CMP <=> Cytidine. dUTP + Cytidine <=> dUDP + CMP (R02372). Catalysed by uridine kinase: udk.
* CDP <=> CMP. ATP + CMP <=> ADP + CDP (R00512, EC 2.7.4.25). Catalysed by CMP/dCMP kinase: cmk (EC55989_0955).
* dCTP <=> dCMP. dCTP + H2O <=> dCMP + Diphosphate (R01668, EC 3.6.1.65). Catalysed by (d)CTP diphosphatase: nudG.
* dCTP <=> dUTP. dCTP + H2O <=> dUTP + Ammonia (R02325, EC 3.5.4.13). Catalysed by dCTP deaminase: dcd (EC55989_2321).
* dUDP <=> dUMP. ATP + dUMP <=> ADP + dUDP (R02098, EC 2.7.4.9). Catalysed by dTMP kinase: tmk.
* dUTP <=> UTP. UTP + Formate <=> dUTP + CO2 + H2O (R11635, EC 1.1.98.6). Catalysed by ribonucleoside-triphosphate reductase (formate): nrdD.
* CTP <=> dCTP. CTP + Formate <=> dCTP + CO2 + H2O (R11636, EC 1.1.98.6). Catalysed by ribonucleoside-triphosphate reductase (formate): nrdD.
* Cadaverine <=> 5-Aminopentanal. Cadaverine + H2O + Oxygen <=> 5-Aminopentanal + Ammonia + Hydrogen peroxide (R06740, EC 1.4.3.21). Catalysed by primary-amine oxidase: tynA (EC55989_1522).
* L-Serine <=> D-Serine (R00589, EC 5.1.1.10). Catalysed by amino-acid racemase: ygeA.
* D-Serine <=> Pyruvate. D-Serine <=> Pyruvate + Ammonia (R00221, EC 4.3.1.18). Catalysed by D-serine dehydratase: dsdA (EC55989_2659).
* L-Serine <=> Dehydroalanine. L-Serine <=> Dehydroalanine + H2O (R00590, EC 4.3.1.17). Catalysed by L-serine dehydratase: sdaA, sdaB, tdcG.
* L-Serine <=> 5,10-Methylenetetrahydromethanopterin. L-Serine + 5,6,7,8-Tetrahydromethanopterin <=> 5,10-Methylenetetrahydromethanopterin + Glycine + H2O (R09099, EC 2.1.2.1). Catalysed by glycine hydroxymethyltransferase: glyA.
* D-Glycerate <=> 2-Hydroxy-3-oxopropanoate. D-Glycerate + NAD+ <=> 2-Hydroxy-3-oxopropanoate + NADH + H+ (R01745, EC 1.1.1.60). Catalysed by 2-hydroxy-3-oxopropionate reductase: glxR (EC55989_0524), garR (EC55989_3543).
* D-Glycerate <=> 2-Hydroxy-3-oxopropanoate. D-Glycerate + NADP+ <=> 2-Hydroxy-3-oxopropanoate + NADPH + H+ (R01747, EC 1.1.1.60). Catalysed by 2-hydroxy-3-oxopropionate reductase: glxR, garR.
* Chitobiose <=> N-Acetyl-D-glucosamine. Chitobiose + H2O <=> 2 N-Acetyl-D-glucosamine (R00022, EC 3.2.1.52). Catalysed by beta-N-acetylhexosaminidase: nagZ (EC55989_1219).
* Uroporphyrinogen I <=> Coproporphyrinogen I. Uroporphyrinogen I <=> Coproporphyrinogen I + 4 CO2 (R04972, EC 4.1.1.37). Catalysed by uroporphyrinogen decarboxylase: hemE.
* Heme <=> Heme O. Heme + H2O + trans,trans-Farnesyl diphosphate <=> Heme O + Diphosphate (R07411, EC 2.5.1.141). Catalysed by heme o synthase: cyoE (EC55989_0442).
* Hydroxyproline <=> L-1-Pyrroline-3-hydroxy-5-carboxylate. Hydroxyproline + NAD+ <=> L-1-Pyrroline-3-hydroxy-5-carboxylate + NADH + H+ (R03291, EC 1.5.1.2). Catalysed by pyrroline-5-carboxylate reductase: proC.
* Hydroxyproline <=> L-1-Pyrroline-3-hydroxy-5-carboxylate. Hydroxyproline + NADP+ <=> L-1-Pyrroline-3-hydroxy-5-carboxylate + NADPH + H+ (R03293, EC 1.5.1.2). Catalysed by pyrroline-5-carboxylate reductase: proC.
* alpha-D-Ribose 1-phosphate <=> D-Ribose 5-phosphate (R01057, EC 5.4.2.2, 5.4.2.7). Catalysed by phosphoglucomutase: pgm; phosphopentomutase: yhfW (EC55989_3785), deoB (EC55989_5045).
* UMP <=> UTP. UTP + H2O <=> UMP + Diphosphate (R00662, EC 3.6.1.9, 3.6.1.-). Catalysed by nucleoside triphosphate diphosphatase: mazG; nucleoside triphosphate pyrophosphatase: yhdE; UTP pyrophosphatase: ygjP (EC55989_3499).
* UMP <=> Uridine. UMP + H2O <=> Uridine + Orthophosphate (R00963, EC 3.1.3.5, 3.1.3.-). Catalysed by 5'-nucleotidase: nagD; 5'/3'-nucleotidase: surE; pyrimidine 5'-nucleotidase: yjjG; 5'-nucleotidase / UDP-sugar diphosphatase: ushA.
* UMP <=> Uracil. UMP + Diphosphate <=> Uracil + 5-Phospho-alpha-D-ribose 1-diphosphate (R00966, EC 2.4.2.9). Catalysed by uracil phosphoribosyltransferase: upp (EC55989_2783).
* UMP <=> Uridine. UTP + Uridine <=> UDP + UMP (R00967). Catalysed by uridine kinase: udk.
* UMP <=> Uridine. GTP + Uridine <=> GDP + UMP (R00968, EC 2.7.1.48). Catalysed by uridine kinase: udk.
* UMP <=> Uridine. ITP + Uridine <=> IDP + UMP (R00970). Catalysed by uridine kinase: udk.
* UMP <=> Uridine. dGTP + Uridine <=> dGDP + UMP (R01880). Catalysed by uridine kinase: udk.
* UMP <=> Uridine. dTTP + Uridine <=> dTDP + UMP (R02097). Catalysed by uridine kinase: udk.
* UMP <=> Uridine. dCTP + Uridine <=> dCDP + UMP (R02327). Catalysed by uridine kinase: udk.
* UMP <=> Uridine. dUTP + Uridine <=> dUDP + UMP (R02332). Catalysed by uridine kinase: udk.
* UMP <=> Uracil. UMP + H2O <=> Uracil + D-Ribose 5-phosphate (R12955, EC 3.2.2.10). Catalysed by pyrimidine/purine-5'-nucleotide nucleosidase: ygdH.
* Riboflavin <=> FMN. FMN + H2O <=> Riboflavin + Orthophosphate (R00548, EC 3.1.3.102, 3.1.3.2). Catalysed by 4-phytase / acid phosphatase: appA (EC55989_1088); acid phosphatase (class B): aphA (EC55989_4549); FMN hydrolase / 5-amino-6-(5-phospho-D-ribitylamino)uracil phosphatase: ybjI; FMN hydrolase / 5-amino-6-(5-phospho-D-ribitylamino)uracil phosphatase: yigB.
* Thiamin diphosphate <=> Thiamin monophosphate. Thiamin diphosphate + H2O <=> Thiamin monophosphate + Orthophosphate (R00615, EC 3.6.1.-). Catalysed by ribosome biogenesis GTPase / thiamine phosphate phosphatase: rsgA.
* Thiamin diphosphate <=> Thiamin triphosphate. Thiamin diphosphate + ADP <=> Thiamin triphosphate + AMP (R11319, EC 2.7.4.3). Catalysed by adenylate kinase: adk.
* Inositol 1-phosphate <=> myo-Inositol. Inositol 1-phosphate + H2O <=> myo-Inositol + Orthophosphate (R01185, EC 3.1.3.25). Catalysed by myo-inositol-1(or 4)-monophosphatase: suhB.
* Menaquinone <=> Menaquinol. Menaquinone + H+ + NADH <=> Menaquinol + NAD+ (R02964, EC 1.6.5.2). Catalysed by NAD(P)H dehydrogenase (quinone): wrbA (EC55989_1114); NAD(P)H dehydrogenase (quinone): ytfG (EC55989_4771).
* 2-Polyprenyl-6-methoxyphenol <=> 2-Polyprenyl-6-methoxy-1,4-benzoquinone. 2-Polyprenyl-6-methoxyphenol + Oxygen <=> 2-Polyprenyl-6-methoxy-1,4-benzoquinone + H2O (R08773, EC 1.14.13.-). Catalysed by 2-octaprenyl-6-methoxyphenol hydroxylase: ubiH.
* 2-Polyprenyl-6-methoxy-1,4-benzoquinone <=> 2-Polyprenyl-3-methyl-6-methoxy-1,4-benzoquinone. 2-Polyprenyl-6-methoxy-1,4-benzoquinone + S-Adenosyl-L-methionine <=> 2-Polyprenyl-3-methyl-6-methoxy-1,4-benzoquinone + S-Adenosyl-L-homocysteine (R08774). Catalysed by demethylmenaquinone methyltransferase / 2-methoxy-6-polyprenyl-1,4-benzoquinol methylase: ubiE.
* 2-Polyprenyl-3-methyl-6-methoxy-1,4-benzoquinone <=> 2-Polyprenyl-3-methyl-5-hydroxy-6-methoxy-1,4-benzoquinone. 2-Polyprenyl-3-methyl-6-methoxy-1,4-benzoquinone + Reduced acceptor + Oxygen <=> 2-Polyprenyl-3-methyl-5-hydroxy-6-methoxy-1,4-benzoquinone + Acceptor + H2O (R08775, EC 1.14.13.-). Catalysed by 3-demethoxyubiquinol 3-hydroxylase: ubiF.
* Links Ubiquinol and Ubiquinone. 2 Ubiquinol + Oxygen + 4 H+ <=> 2 Ubiquinone + 2 H2O + 4 H+ (R11325, EC 7.1.1.7). Catalysed by cytochrome bd ubiquinol oxidase subunit I: cydA (EC55989_0718), appC (EC55989_1086); cytochrome bd ubiquinol oxidase subunit II: cydB (EC55989_0719), appB (EC55989_1087).
* Links Ubiquinol and Ubiquinone. 2 Ubiquinol + Oxygen + 8 H+ <=> 2 Ubiquinone + 2 H2O + 8 H+ (R11335, EC 7.1.1.3). Catalysed by cytochrome o ubiquinol oxidase subunit II: cyoA (EC55989_0446); cytochrome o ubiquinol oxidase subunit I: cyoB (EC55989_0445).
* meso-2,6-Diaminoheptanedioate <=> UDP-N-acetylmuramoyl-L-alanyl-gamma-D-glutamyl-meso-2,6-diaminopimelate. ATP + UDP-N-acetylmuramoyl-L-alanyl-D-glutamate + meso-2,6-Diaminoheptanedioate <=> ADP + Orthophosphate + UDP-N-acetylmuramoyl-L-alanyl-gamma-D-glutamyl-meso-2,6-diaminopimelate (R02788, EC 6.3.2.13). Catalysed by UDP-N-acetylmuramoyl-L-alanyl-D-glutamate--2,6-diaminopimelate ligase: murE (EC55989_0081).
* UDP-N-acetylmuramoyl-L-alanyl-gamma-D-glutamyl-meso-2,6-diaminopimelate <=> UDP-N-acetylmuramoyl-L-alanyl-D-glutamyl-6-carboxy-L-lysyl-D-alanyl-D-alanine. ATP + UDP-N-acetylmuramoyl-L-alanyl-gamma-D-glutamyl-meso-2,6-diaminopimelate + D-Alanyl-D-alanine <=> ADP + Orthophosphate + UDP-N-acetylmuramoyl-L-alanyl-D-glutamyl-6-carboxy-L-lysyl-D-alanyl-D-alanine (R04617, EC 6.3.2.10). Catalysed by UDP-N-acetylmuramoyl-tripeptide--D-alanyl-D-alanine ligase: murF (EC55989_0082).
* UDP-N-acetylmuramoyl-L-alanyl-D-glutamyl-6-carboxy-L-lysyl-D-alanyl-D-alanine <=> Undecaprenyl-diphospho-N-acetylmuramoyl-L-alanyl-D-glutamyl-meso-2,6-diaminopimeloyl-D-alanyl-D-alanine. UDP-N-acetylmuramoyl-L-alanyl-D-glutamyl-6-carboxy-L-lysyl-D-alanyl-D-alanine + di-trans,poly-cis-Undecaprenyl phosphate <=> UMP + Undecaprenyl-diphospho-N-acetylmuramoyl-L-alanyl-D-glutamyl-meso-2,6-diaminopimeloyl-D-alanyl-D-alanine (R05630, EC 2.7.8.13). Catalysed by phospho-N-acetylmuramoyl-pentapeptide-transferase: mraY (EC55989_0083).
* Undecaprenyl-diphospho-N-acetylmuramoyl-L-alanyl-D-glutamyl-meso-2,6-diaminopimeloyl-D-alanyl-D-alanine <=> Undecaprenyl-diphospho-N-acetylmuramoyl-(N-acetylglucosamine)-L-alanyl-D-glutamyl-meso-2,6-diaminopimeloyl-D-alanyl-D-alanine. Undecaprenyl-diphospho-N-acetylmuramoyl-L-alanyl-D-glutamyl-meso-2,6-diaminopimeloyl-D-alanyl-D-alanine + UDP-N-acetyl-alpha-D-glucosamine <=> Undecaprenyl-diphospho-N-acetylmuramoyl-(N-acetylglucosamine)-L-alanyl-D-glutamyl-meso-2,6-diaminopimeloyl-D-alanyl-D-alanine + UDP (R05032, EC 2.4.1.227). Catalysed by UDP-N-acetylglucosamine--N-acetylmuramyl-(pentapeptide) pyrophosphoryl-undecaprenol N-acetylglucosamine transferase: murG (EC55989_0086).
* UDP-glucose <=> D-Glucose 1-phosphate. UDP-glucose + H2O <=> UMP + D-Glucose 1-phosphate (R00287, EC 3.6.1.9). Catalysed by nucleoside triphosphate diphosphatase: mazG.
* Sucrose <=> D-Glucose + D-Fructose. Sucrose + H2O <=> D-Fructose + D-Glucose (R00801, EC 3.2.1.20, 3.2.1.26). Catalysed by alpha-glucosidase: malZ (EC55989_0412); beta-fructofuranosidase: cscA (EC55989_2656).
* alpha,alpha-Trehalose <=> D-Glucose. alpha,alpha-Trehalose + H2O <=> 2 D-Glucose (R00010, EC 3.2.1.28). Catalysed by alpha,alpha-trehalase: treA (EC55989_1293), treF (EC55989_3964).
* UDP-glucose <=> alpha,alpha'-Trehalose 6-phosphate. UDP-glucose + alpha-D-Glucose 6-phosphate <=> UDP + alpha,alpha'-Trehalose 6-phosphate (R02737, EC 2.4.1.15). Catalysed by trehalose 6-phosphate synthase: otsA (EC55989_2073).
* alpha,alpha'-Trehalose 6-phosphate <=> D-Glucose. H2O + alpha,alpha'-Trehalose 6-phosphate <=> D-Glucose + D-Glucose 6-phosphate (R00837, EC 3.2.1.93). Catalysed by trehalose-6-phosphate hydrolase: treC (EC55989_4797).
* alpha,alpha'-Trehalose 6-phosphate <=> alpha,alpha-Trehalose. alpha,alpha'-Trehalose 6-phosphate + H2O <=> alpha,alpha-Trehalose + Orthophosphate (R02778, EC 3.1.3.12). Catalysed by trehalose 6-phosphate phosphatase: otsB (EC55989_2074).
* UDP-glucose <=> Cellulose. UDP-glucose + Cellulose <=> UDP + Cellulose (R02889, EC 2.4.1.12). Catalysed by cellulose synthase (UDP-forming): bcsA (EC55989_3980).
* Cellobiose <=> D-Glucose. Cellobiose + H2O <=> 2 D-Glucose (R00306, EC 3.2.1.21). Catalysed by beta-glucosidase: bglX.
* Cellodextrin <=> Cellobiose. Cellodextrin + (n-2) H2O <=> (n-2) D-Glucose + Cellobiose (R02887, EC 3.2.1.21). Catalysed by beta-glucosidase: bglX.
* beta-D-Glucoside <=> D-Glucose. beta-D-Glucoside + H2O <=> D-Glucose + ROH (R03527, EC 3.2.1.21). Catalysed by beta-glucosidase: bglX.
* D-Glucarate <=> 5-Dehydro-4-deoxy-D-glucarate. D-Glucarate <=> 5-Dehydro-4-deoxy-D-glucarate + H2O (R02752, EC 4.2.1.40). Catalysed by glucarate dehydratase: gudD (EC55989_3065).
* 5-Dehydro-4-deoxy-D-glucarate <=> 2-Hydroxy-3-oxopropanoate. 5-Dehydro-4-deoxy-D-glucarate <=> Pyruvate + 2-Hydroxy-3-oxopropanoate (R02754, EC 4.1.2.20). Catalysed by 2-dehydro-3-deoxyglucarate aldolase: garL.
* D-Glucarate <=> 2-Dehydro-3-deoxy-D-glucarate. D-Glucarate <=> 2-Dehydro-3-deoxy-D-glucarate + H2O (R08056, EC 4.2.1.40). Catalysed by glucarate dehydratase: gudD.
* 3-Dehydro-L-gulonate <=> (4R,5S)-4,5,6-Trihydroxy-2,3-dioxohexanoate. 3-Dehydro-L-gulonate + NAD+ <=> (4R,5S)-4,5,6-Trihydroxy-2,3-dioxohexanoate + NADH + H+ (R02637, EC 1.1.1.130). Catalysed by 3-dehydro-L-gulonate 2-dehydrogenase: yiaK (EC55989_4032).
* 3-Dehydro-L-gulonate <=> (4R,5S)-4,5,6-Trihydroxy-2,3-dioxohexanoate. 3-Dehydro-L-gulonate + NADP+ <=> (4R,5S)-4,5,6-Trihydroxy-2,3-dioxohexanoate + NADPH + H+ (R02639, EC 1.1.1.130). Catalysed by 3-dehydro-L-gulonate 2-dehydrogenase: yiaK.
* 3-Dehydro-L-gulonate <=> 3-Dehydro-L-gulonate 6-phosphate. 3-Dehydro-L-gulonate + ATP <=> 3-Dehydro-L-gulonate 6-phosphate + ADP (R07127, EC 2.7.1.53). Catalysed by L-xylulokinase: lyxK (EC55989_4037).
* L-Xylulose <=> L-Xylulose 5-phosphate. ATP + L-Xylulose <=> ADP + L-Xylulose 5-phosphate (R01901, EC 2.7.1.53). Catalysed by L-xylulokinase: lyxK.
* L-Xylulose <=> L-Xylulose 1-phosphate. ATP + L-Xylulose <=> ADP + L-Xylulose 1-phosphate (R01902, EC 2.7.1.5). Catalysed by rhamnulokinase: rhaB (EC55989_4382).
* L-Xylulose 1-phosphate <=> Glycolaldehyde. L-Xylulose 1-phosphate <=> Glycerone phosphate + Glycolaldehyde (R01785, EC 4.1.2.19). Catalysed by rhamnulose-1-phosphate aldolase: rhaD (EC55989_4380).
* L-Arabinose <=> L-Ribulose (R01761, EC 5.3.1.4). Catalysed by L-arabinose isomerase: araA (EC55989_0060).
* O-Succinyl-L-homoserine <=> 2-Oxobutanoate. O-Succinyl-L-homoserine + H2O <=> 2-Oxobutanoate + Succinate + Ammonia (R00999, EC 2.5.1.48). Catalysed by cystathionine gamma-synthase: metB.
* O-Succinyl-L-homoserine <=> L-Homocysteine. O-Succinyl-L-homoserine + Hydrogen sulfide <=> L-Homocysteine + Succinate (R01288, EC 2.5.1.48). Catalysed by cystathionine gamma-synthase: metB.
* Phenylacetyl-CoA <=> Phenylacetic acid. Phenylacetyl-CoA + H2O <=> Phenylacetic acid + CoA (R09840, EC 3.1.2.-). Catalysed by acyl-CoA thioesterase: paaI (EC55989_1532).
* 3,4-Dihydroxyphenylacetaldehyde <=> 3,4-Dihydroxyphenylacetate. 3,4-Dihydroxyphenylacetaldehyde + NAD+ + H2O <=> 3,4-Dihydroxyphenylacetate + NADH + H+ (R03300, EC 1.2.1.39). Catalysed by phenylacetaldehyde dehydrogenase: feaB.
* 3-Hydroxyanthranilate <=> Cinnavalininate. 2 3-Hydroxyanthranilate + 4 Oxygen <=> Cinnavalininate + 2 Superoxide + 2 Hydrogen peroxide + 2 H+ (R02670, EC 1.11.1.21, 1.11.1.6). Catalysed by catalase: katE (EC55989_1900); catalase-peroxidase: katG.
* Nicotinate D-ribonucleotide <=> Nicotinate. Nicotinate D-ribonucleotide + Diphosphate + ADP + Orthophosphate <=> Nicotinate + 5-Phospho-alpha-D-ribose 1-diphosphate + ATP + H2O + H+ (R01724, EC 6.3.4.21). Catalysed by nicotinate phosphoribosyltransferase: pncB (EC55989_0980).
* Nicotinate <=> Nicotinamide. Nicotinamide + H2O <=> Nicotinate + Ammonia (R01268, EC 3.5.1.19). Catalysed by nicotinamidase/pyrazinamidase: pncA (EC55989_1937).
* Nicotinate D-ribonucleotide <=> Deamino-NAD+. Deamino-NAD+ + H2O <=> AMP + Nicotinate D-ribonucleotide (R03004, EC 3.6.1.22, 3.6.1.9). Catalysed by NAD+ diphosphatase: nudC (EC55989_4481); nucleoside triphosphate diphosphatase: mazG.
* Nicotinate D-ribonucleotide <=> Nicotinate D-ribonucleoside. Nicotinate D-ribonucleotide + H2O <=> Nicotinate D-ribonucleoside + Orthophosphate (R03346, EC 3.1.3.5). Catalysed by 5'-nucleotidase: nagD; 5'/3'-nucleotidase: surE; 5'-nucleotidase / UDP-sugar diphosphatase: ushA.
* Nicotinate D-ribonucleoside <=> Nicotinate. Nicotinate D-ribonucleoside + Orthophosphate <=> Nicotinate + alpha-D-Ribose 1-phosphate + H+ (R02295, EC 2.4.2.1). Catalysed by purine-nucleoside phosphorylase: xapA; purine-nucleoside phosphorylase: deoD.
* NAD+ <=> NADP+. ATP + NAD+ <=> ADP + NADP+ (R00104, EC 2.7.1.23). Catalysed by NAD+ kinase: yfjB (EC55989_2903).
* NAD+ <=> NADP+. NADPH + NAD+ <=> NADP+ + NADH (R00112, EC 1.6.1.1). Catalysed by NAD(P) transhydrogenase: sthA (EC55989_4447).
* NAD+ <=> Nicotinamide. NAD+ + Histone N6-acetyl-L-lysine + H2O <=> Nicotinamide + Histone-L-lysine + O-Acetyl-ADP-ribose + H+ (R10633, EC 2.3.1.286). Catalysed by NAD-dependent protein deacetylase/lipoamidase: cobB (EC55989_1232).
* NAD+ <=> Nicotinamide. NAD+ + Protein N6-acetyl-L-lysine + H2O <=> Nicotinamide + Protein lysine + O-Acetyl-ADP-ribose + H+ (R10634, EC 2.3.1.286). Catalysed by NAD-dependent protein deacetylase/lipoamidase: cobB.
* NAD+ <=> NADP+. NADPH + NAD+ + H+ <=> NADP+ + NADH + H+ (R13176, EC 7.1.1.1). Catalysed by proton-translocating NAD(P)+ transhydrogenase subunit alpha: pntA (EC55989_1768); proton-translocating NAD(P)+ transhydrogenase subunit beta: pntB (EC55989_1767).
* dGDP <=> dGTP. dGTP + Pyruvate <=> dGDP + Phosphoenolpyruvate (R01858, EC 2.7.1.40). Catalysed by pyruvate kinase: pykF, pykA.
* dGDP <=> dGMP. ATP + dGMP <=> ADP + dGDP (R02090, EC 2.7.4.8). Catalysed by guanylate kinase: gmk.
* dCDP <=> dCMP. ATP + dCMP <=> ADP + dCDP (R01665, EC 2.7.4.25). Catalysed by CMP/dCMP kinase: cmk.
* 2-(alpha-D-Mannosyl)-3-phosphoglycerate <=> 2-O-(alpha-D-Mannosyl)-D-glycerate. 2-(alpha-D-Mannosyl)-3-phosphoglycerate + H2O <=> 2-O-(alpha-D-Mannosyl)-D-glycerate + Orthophosphate (R05790, EC 3.1.3.70). Catalysed by mannosyl-3-phosphoglycerate phosphatase: yedP (EC55989_2174).
* L-Galactonate <=> D-Tagaturonate. L-Galactonate + NAD+ <=> D-Tagaturonate + NADH + H+ (R12146, EC 1.1.1.414). Catalysed by L-galactonate 5-dehydrogenase: yjjN (EC55989_5020).
* L-Alanine <=> D-Alanine (R00401, EC 5.1.1.1). Catalysed by alanine racemase: dadX (EC55989_1285), alr (EC55989_4546).
* Formate <=> CO2. Formate + NAD+ <=> H+ + CO2 + NADH (R00519, EC 1.17.1.9). Catalysed by formate dehydrogenase major subunit: fdoG (EC55989_4371); formate dehydrogenase iron-sulfur subunit: fdoH (EC55989_4370); formate dehydrogenase subunit gamma: fdoI (EC55989_4369).
* Formyl-CoA <=> Oxalyl-CoA. Oxalyl-CoA <=> Formyl-CoA + CO2 (R01908, EC 4.1.1.8). Catalysed by oxalyl-CoA decarboxylase: oxc (EC55989_2666).
* Formyl-CoA + Oxalate <=> Oxalyl-CoA + Formate. Formyl-CoA + Oxalate <=> Formate + Oxalyl-CoA (R07290, EC 2.8.3.16). Catalysed by formyl-CoA transferase: frc (EC55989_2667).
* L-Arginine <=> D-Arginine (R00567, EC 5.1.1.10). Catalysed by amino-acid racemase: ygeA.
* Indole <=> L-Tryptophan. L-Tryptophan + H2O <=> Indole + Pyruvate + Ammonia (R00673, EC 4.1.99.1). Catalysed by tryptophanase: tnaA (EC55989_4178).
* Indole <=> L-Tryptophan. L-Serine + Indole <=> L-Tryptophan + H2O (R00674, EC 4.2.1.20). Catalysed by tryptophan synthase alpha chain: trpA; tryptophan synthase beta chain: trpB.
* 3-Dehydroshikimate <=> Shikimate. Shikimate + NAD+ <=> 3-Dehydroshikimate + NADH + H+ (R06847, EC 1.1.1.282). Catalysed by quinate/shikimate dehydrogenase: ydiB.
* Pyridoxal phosphate <=> Pyridoxamine phosphate. Pyridoxamine phosphate + H2O + Oxygen <=> Pyridoxal phosphate + Ammonia + Hydrogen peroxide (R00277, EC 1.4.3.5). Catalysed by pyridoxamine 5'-phosphate oxidase: pdxH.
* Pyridoxamine phosphate <=> Pyridoxamine. ATP + Pyridoxamine <=> ADP + Pyridoxamine phosphate (R02493, EC 2.7.1.35). Catalysed by pyridoxine kinase: pdxY, pdxK.
* D-Glucono-1,5-lactone <=> D-Glucose. D-Glucose + Ubiquinone <=> D-Glucono-1,5-lactone + Ubiquinol (R06620, EC 1.1.5.2). Catalysed by quinoprotein glucose dehydrogenase: gcd (EC55989_0117).
* D-Gluconic acid <=> 6-Phospho-D-gluconate. ATP + D-Gluconic acid <=> ADP + 6-Phospho-D-gluconate (R01737, EC 2.7.1.12). Catalysed by gluconokinase: gntK (EC55989_3846), idnK (EC55989_4826).
* 2-Dehydro-3-deoxy-D-gluconate <=> (4S)-4,6-Dihydroxy-2,5-dioxohexanoate. 2-Dehydro-3-deoxy-D-gluconate + NAD+ <=> (4S)-4,6-Dihydroxy-2,5-dioxohexanoate + NADH + H+ (R01542, EC 1.1.1.127). Catalysed by 2-dehydro-3-deoxy-D-gluconate 5-dehydrogenase: kduD (EC55989_3119).
* O-Phospho-L-serine <=> L-Cysteine. O-Phospho-L-serine + Hydrogen sulfide <=> L-Cysteine + Orthophosphate (R07274, EC 2.5.1.47). Catalysed by cysteine synthase: cysK.
* Thiamine <=> Thiamin monophosphate. ATP + Thiamine <=> ADP + Thiamin monophosphate (R02134, EC 2.7.1.89). Catalysed by thiamine kinase: ycfN (EC55989_1218).
* Thymine <=> Thymidine. Thymidine + Orthophosphate <=> Thymine + 2-Deoxy-D-ribose 1-phosphate (R01570, EC 2.4.2.2, 2.4.2.4). Catalysed by thymidine phosphorylase: deoA (EC55989_5044); purine/pyrimidine-nucleoside phosphorylase: yaiE.
* Thymidine <=> dTMP. ATP + Thymidine <=> ADP + dTMP (R01567, EC 2.7.1.21). Catalysed by thymidine kinase: tdk (EC55989_1333).
* dTTP <=> dTMP. dTTP + H2O <=> dTMP + Diphosphate (R11323, EC 3.6.1.9, 3.6.1.-). Catalysed by nucleoside triphosphate diphosphatase: mazG; nucleoside triphosphate pyrophosphatase: yhdE.
* dTMP <=> Thymine. dTMP + H2O <=> Thymine + 2-Deoxy-D-ribose 1-phosphate (R12956, EC 3.2.2.10). Catalysed by pyrimidine/purine-5'-nucleotide nucleosidase: ygdH.
* Thymidine <=> dTMP. dTMP + H2O <=> Thymidine + Orthophosphate (R01569, EC 3.1.3.5, 3.1.3.89, 3.1.3.-). Catalysed by 5'-nucleotidase: nagD; 5'/3'-nucleotidase: surE; 5'-deoxynucleotidase: yfbR; pyrimidine 5'-nucleotidase: yjjG; 5'-nucleotidase / UDP-sugar diphosphatase: ushA.
* 7,8-Diaminononanoate <=> 8-Amino-7-(carboxyamino)nonanoate. 7,8-Diaminononanoate + CO2 <=> 8-Amino-7-(carboxyamino)nonanoate (R12933, EC 6.3.3.3). Catalysed by dethiobiotin synthetase: bioD, ynfK.
* 3-Hydroxypimeloyl-CoA <=> 3-Oxopimeloyl-CoA. 3-Hydroxypimeloyl-CoA + NAD+ <=> 3-Oxopimeloyl-CoA + NADH + H+ (R05305, EC 1.1.1.35). Catalysed by 3-hydroxyacyl-CoA dehydrogenase / enoyl-CoA hydratase / 3-hydroxybutyryl-CoA epimerase: yfcX; 3-hydroxyacyl-CoA dehydrogenase / enoyl-CoA hydratase / 3-hydroxybutyryl-CoA epimerase / enoyl-CoA isomerase: fadB.
* 3-Oxopimeloyl-CoA <=> Glutaryl-CoA. 3-Oxopimeloyl-CoA + CoA <=> Glutaryl-CoA + Acetyl-CoA (R05586, EC 2.3.1.16). Catalysed by acetyl-CoA acyltransferase: yfcY, fadA.
* Biotin <=> Biotinyl-5'-AMP. ATP + Biotin <=> Diphosphate + Biotinyl-5'-AMP (R01074, EC 6.3.4.15). Catalysed by BirA family transcriptional regulator, biotin operon repressor / biotin---[acetyl-CoA-carboxylase] ligase: birA (EC55989_4459).
* Biotinyl-5'-AMP <=> Holo-[carboxylase]. Biotinyl-5'-AMP + Apo-[carboxylase] <=> AMP + Holo-[carboxylase] (R05145, EC 6.3.4.15). Catalysed by BirA family transcriptional regulator, biotin operon repressor / biotin---[acetyl-CoA-carboxylase] ligase: birA.
* Allantoate <=> (S)-Ureidoglycine. Allantoate + H2O <=> (S)-Ureidoglycine + Ammonia + CO2 (R02423, EC 3.5.3.9). Catalysed by allantoate deiminase: allC (EC55989_0530).
* (S)-Ureidoglycine <=> (S)-Ureidoglycolate. (S)-Ureidoglycine + H2O <=> (S)-Ureidoglycolate + Ammonia (R05554, EC 3.5.3.26). Catalysed by (S)-ureidoglycine aminohydrolase: ylbA (EC55989_0529).
* (S)-Ureidoglycolate <=> Urea. (S)-Ureidoglycolate <=> Glyoxylate + Urea (R00776, EC 4.3.2.3). Catalysed by ureidoglycolate lyase: allA (EC55989_0520).
* HCO3- <=> CO2. HCO3- + H+ <=> CO2 + H2O (R10092, EC 4.2.1.1). Catalysed by carbonic anhydrase: can (EC55989_0119), cynT (EC55989_0346).
* (S)-Ureidoglycolate <=> Oxalureate. (S)-Ureidoglycolate + NAD+ <=> Oxalureate + NADH + H+ (R02935, EC 1.1.1.350). Catalysed by ureidoglycolate dehydrogenase (NAD+): allD (EC55989_0531).
* (S)-Ureidoglycolate <=> Oxalureate. (S)-Ureidoglycolate + NADP+ <=> Oxalureate + NADPH + H+ (R02936, EC 1.1.1.154). Catalysed by ureidoglycolate dehydrogenase (NAD+): allD.
* Starch <=> Dextrin. Starch <=> Dextrin + Maltose (R02112, EC 3.2.1.1). Catalysed by alpha-amylase: amyA (EC55989_2148), malS (EC55989_4028).
* Maltodextrin <=> Maltose. Maltodextrin + H2O <=> Maltose (R11262, EC 3.2.1.1). Catalysed by alpha-amylase: amyA, malS.
* Maltose <=> D-Glucose. Maltose + H2O <=> 2 D-Glucose (R00028, EC 3.2.1.20). Catalysed by alpha-glucosidase: malZ.
* Maltose <=> D-Glucose. Amylose + n D-Glucose <=> n Maltose (R05196, EC 2.4.1.25). Catalysed by 4-alpha-glucanotransferase: malQ.
* Tetrahydrobiopterin <=> 7,8-Dihydrobiopterin. Tetrahydrobiopterin + NADP+ <=> 7,8-Dihydrobiopterin + NADPH + H+ (R11765, EC 1.5.1.3). Catalysed by dihydrofolate reductase: folA.
* O-Acetyl-L-serine <=> S-Sulfo-L-cysteine. O-Acetyl-L-serine + Thiosulfate <=> S-Sulfo-L-cysteine + Acetate (R03132, EC 2.5.1.144). Catalysed by S-sulfo-L-cysteine synthase (O-acetyl-L-serine-dependent): cysM (EC55989_2710).
